# Mismatch repair - Marivivens sp. LCG002
KEGG pathway malc03430
Organism: Marivivens sp. LCG002 (Prokaryotes > Bacteria > Alphaproteobacteria > Marivivens)
Projected from a reference pathway through KEGG orthologs, so not all of it need apply to this organism.
Class: Genetic Information Processing > Replication and repair

[Genes]
mutS (QQG91_14110): (GenBank) DNA mismatch repair protein MutS [K03555]
mutL (QQG91_13255): (GenBank) DNA mismatch repair endonuclease MutL [K03572]
QQG91_04115: UvrD-helicase domain-containing protein [K03657; EC 5.6.2.4]
QQG91_08780: AAA family ATPase [K03657; EC 5.6.2.4]
xseA (QQG91_09480): (GenBank) exodeoxyribonuclease VII large subunit [K03601; EC 3.1.11.6]
QQG91_13715: exodeoxyribonuclease VII small subunit [K03602; EC 3.1.11.6]
recJ (QQG91_03705): (GenBank) single-stranded-DNA-specific exonuclease RecJ [K07462; EC 3.1.-.-]
ssb (QQG91_06935): (GenBank) single-stranded DNA-binding protein [K03111]
dnaE (QQG91_10795): (GenBank) DNA polymerase III subunit alpha [K02337; EC 2.7.7.7]
dnaN (QQG91_00010): (GenBank) DNA polymerase III subunit beta [K02338; EC 2.7.7.7]
QQG91_12660: DNA polymerase III subunit gamma/tau [K02343; EC 2.7.7.7]
QQG91_13475: DNA polymerase III subunit delta [K02340; EC 2.7.7.7]
QQG91_09250: DNA polymerase III subunit delta' [K02341; EC 2.7.7.7]
dnaQ (QQG91_14190): (GenBank) DNA polymerase III subunit epsilon [K02342; EC 2.7.7.7]
QQG91_15545: 3'-5' exonuclease [K02342; EC 2.7.7.7]
QQG91_05480: DNA polymerase III subunit chi [K02339; EC 2.7.7.7]
ligA (QQG91_06260): (GenBank) NAD-dependent DNA ligase LigA [K01972; EC 6.5.1.2]
